Membrane Lipid Metabolism in Escherichia coli str. K-12 substr. MG1655
Subsystem of arg_ana (SBRG/MetPath), a genome-scale metabolic model of Escherichia coli str. K-12 substr. MG1655. It holds 41 reactions and 15 genes.

1. Acetyl-CoA acyltransferase (hexadecanoyl-CoA), (r)
   3-Oxooctadecanoyl-CoA + CoA ⇌ Acetyl-CoA + Palmitoyl-CoA (n-C16:0CoA)  (cytosol)
   Genes: fadI [b2342] or fadA [b3845]

2. Acetyl-CoA C-acetyltransferase, EC 2.3.1.9
   2 Acetyl-CoA ⇌ Acetoacetyl-CoA + CoA  (cytosol)
   Genes: atoB [b2224] or fadI [b2342] or fadA [b3845]

3. 3-hydroxyacyl-CoA dehydrogenase (acetoacetyl-CoA), EC 1.1.1.35
   Acetoacetyl-CoA + H+ + NADH ⇌ (S)-3-Hydroxybutanoyl-CoA + NAD+  (cytosol)
   Genes: fadB [b3846] or fadJ [b2341]

4. 3-hydroxyacyl-CoA dehydratase (3-hydroxybutanoyl-CoA), EC 4.2.1.150, 4.2.1.17, 4.2.1.55
   (S)-3-Hydroxybutanoyl-CoA ⇌ Crotonoyl-CoA + H2O  (cytosol)
   Genes: fadB [b3846] or fadJ [b2341]

5. Acyl-CoA dehydrogenase (butanoyl-CoA), EC 1.3.3.6, 1.3.8.1, 1.3.8.7
   Butanoyl-CoA + FAD ⇌ Crotonoyl-CoA + FADH2  (cytosol)
   Genes: fadE [b0221]

6. Acetyl-CoA C-acyltransferase (butanoyl-CoA) (r), EC 2.3.1.16, 2.3.1.9
   Acetyl-CoA + Butanoyl-CoA ⇌ 3-Oxohexanoyl-CoA + CoA  (cytosol)
   Genes: fadI [b2342] or fadA [b3845]

7. 3-hydroxyacyl-CoA dehydrogenase (3-oxohexanoyl-CoA), EC 1.1.1.211, 1.1.1.35
   3-Oxohexanoyl-CoA + H+ + NADH ⇌ (S)-3-Hydroxyhexanoyl-CoA + NAD+  (cytosol)
   Genes: fadB [b3846] or fadJ [b2341]

8. 3-hydroxyacyl-CoA dehydratase (3-hydroxyhexanoyl-CoA), EC 4.2.1.17, 4.2.1.74
   (S)-3-Hydroxyhexanoyl-CoA ⇌ H2O + Trans-Hex-2-enoyl-CoA  (cytosol)
   Genes: fadB [b3846] or fadJ [b2341]

9. Acyl-CoA dehydrogenase (hexanoyl-CoA), EC 1.3.99.3
   FAD + Hexanoyl-CoA (n-C6:0CoA) ⇌ FADH2 + Trans-Hex-2-enoyl-CoA  (cytosol)
   Genes: fadE [b0221]

10. Acetyl-CoA C-acyltransferase (hexanoyl-CoA) (r), EC 2.3.1.9
   Acetyl-CoA + Hexanoyl-CoA (n-C6:0CoA) ⇌ 3-Oxooctanoyl-CoA + CoA  (cytosol)
   Genes: fadI [b2342] or fadA [b3845]

11. 3-hydroxyacyl-CoA dehydrogenase (3-oxooctanoyl-CoA), EC 1.1.1.211, 1.1.1.35
   3-Oxooctanoyl-CoA + H+ + NADH ⇌ (S)-3-Hydroxyoctanoyl-CoA + NAD+  (cytosol)
   Genes: fadB [b3846] or fadJ [b2341]

12. 3-hydroxyacyl-CoA dehydratase (3-hydroxyoctanoyl-CoA), EC 4.2.1.17, 4.2.1.74
   (S)-3-Hydroxyoctanoyl-CoA ⇌ H2O + Trans-Oct-2-enoyl-CoA  (cytosol)
   Genes: fadB [b3846] or fadJ [b2341]

13. Acyl-CoA dehydrogenase (octanoyl-CoA), EC 1.3.3.6, 1.3.8.7, 1.3.8.8
   FAD + Octanoyl-CoA (n-C8:0CoA) ⇌ FADH2 + Trans-Oct-2-enoyl-CoA  (cytosol)
   Genes: fadE [b0221]

14. Acetyl-CoA C-acyltransferase (octanoyl-CoA) (r), EC 2.3.1.16, 2.3.1.9
   Acetyl-CoA + Octanoyl-CoA (n-C8:0CoA) ⇌ 3-Oxodecanoyl-CoA + CoA  (cytosol)
   Genes: fadI [b2342] or fadA [b3845]

15. 3-hydroxyacyl-CoA dehydrogenase (3-oxodecanoyl-CoA), EC 1.1.1.211, 1.1.1.35
   3-Oxodecanoyl-CoA + H+ + NADH ⇌ (S)-3-Hydroxydecanoyl-CoA + NAD+  (cytosol)
   Genes: fadB [b3846] or fadJ [b2341]

16. 3-hydroxyacyl-CoA dehydratase (3-hydroxydecanoyl-CoA), EC 4.2.1.17, 4.2.1.74
   (S)-3-Hydroxydecanoyl-CoA ⇌ Trans-Dec-2-enoyl-CoA + H2O  (cytosol)
   Genes: fadB [b3846] or fadJ [b2341]

17. Acyl-CoA dehydrogenase (decanoyl-CoA), EC 1.3.99.3
   Decanoyl-CoA (n-C10:0CoA) + FAD ⇌ Trans-Dec-2-enoyl-CoA + FADH2  (cytosol)
   Genes: fadE [b0221]

18. Acetyl-CoA C-acyltransferase (decanoyl-CoA) (r), EC 2.3.1.9
   Acetyl-CoA + Decanoyl-CoA (n-C10:0CoA) ⇌ 3-Oxododecanoyl-CoA + CoA  (cytosol)
   Genes: fadI [b2342] or fadA [b3845]

19. 3-hydroxyacyl-CoA dehydrogenase (3-oxododecanoyl-CoA), EC 1.1.1.211, 1.1.1.35
   3-Oxododecanoyl-CoA + H+ + NADH ⇌ (S)-3-Hydroxydodecanoyl-CoA + NAD+  (cytosol)
   Genes: fadB [b3846] or fadJ [b2341]

20. 3-hydroxyacyl-CoA dehydratase (3-hydroxydodecanoyl-CoA), EC 4.2.1.17, 4.2.1.74
   (S)-3-Hydroxydodecanoyl-CoA ⇌ Trans-Dodec-2-enoyl-CoA + H2O  (cytosol)
   Genes: fadB [b3846] or fadJ [b2341]

21. Acyl-CoA dehydrogenase (dodecanoyl-CoA), EC 1.3.3.6, 1.3.8.7, 1.3.8.8
   Dodecanoyl-CoA (n-C12:0CoA) + FAD ⇌ Trans-Dodec-2-enoyl-CoA + FADH2  (cytosol)
   Genes: fadE [b0221]

22. Acetyl-CoA C-acyltransferase (dodecanoyl-CoA) (r), EC 2.3.1.16, 2.3.1.9
   Acetyl-CoA + Dodecanoyl-CoA (n-C12:0CoA) ⇌ 3-Oxotetradecanoyl-CoA + CoA  (cytosol)
   Genes: fadI [b2342] or fadA [b3845]

23. 3-hydroxyacyl-CoA dehydrogenase (3-oxotetradecanoyl-CoA), EC 1.1.1.211, 1.1.1.35
   3-Oxotetradecanoyl-CoA + H+ + NADH ⇌ (S)-3-Hydroxytetradecanoyl-CoA + NAD+  (cytosol)
   Genes: fadB [b3846] or fadJ [b2341]

24. 3-hydroxyacyl-CoA dehydratase (3-hydroxytetradecanoyl-CoA), EC 4.2.1.17, 4.2.1.74
   (S)-3-Hydroxytetradecanoyl-CoA ⇌ H2O + Trans-Tetradec-2-enoyl-CoA  (cytosol)
   Genes: fadB [b3846] or fadJ [b2341]

25. Acyl-CoA dehydrogenase (tetradecanoyl-CoA), EC 1.3.3.6, 1.3.8.7, 1.3.8.8
   FAD + Tetradecanoyl-CoA (n-C14:0CoA) ⇌ FADH2 + Trans-Tetradec-2-enoyl-CoA  (cytosol)
   Genes: fadE [b0221]

26. 3-cis-2-trans-enoyl-CoA isomerase, EC 5.3.3.8
   Tetradecenoyl-CoA (n-C14:1CoA) ⇌ Trans-Tetradec-2-enoyl-CoA  (cytosol)
   Genes: fadB [b3846]

27. Acetyl-CoA C-acyltransferase (tetradecanoyl-CoA) (r), EC 2.3.1.155, 2.3.1.16, 2.3.1.9
   Acetyl-CoA + Tetradecanoyl-CoA (n-C14:0CoA) ⇌ 3-Oxohexadecanoyl-CoA + CoA  (cytosol)
   Genes: fadI [b2342] or fadA [b3845]

28. 3-hydroxyacyl-CoA dehydrogenase (3-oxohexadecanoyl-CoA), EC 1.1.1.211, 1.1.1.35
   3-Oxohexadecanoyl-CoA + H+ + NADH ⇌ (S)-3-Hydroxyhexadecanoyl-CoA + NAD+  (cytosol)
   Genes: fadB [b3846] or fadJ [b2341]

29. 3-hydroxyacyl-CoA dehydratase (3-hydroxyhexadecanoyl-CoA), EC 4.2.1.17, 4.2.1.74
   (S)-3-Hydroxyhexadecanoyl-CoA ⇌ H2O + Trans-Hexadec-2-enoyl-CoA  (cytosol)
   Genes: fadB [b3846] or fadJ [b2341]

30. Acyl-CoA dehydrogenase (hexadecanoyl-CoA), EC 1.3.3.6, 1.3.8.7, 1.3.8.8
   FAD + Palmitoyl-CoA (n-C16:0CoA) ⇌ FADH2 + Trans-Hexadec-2-enoyl-CoA  (cytosol)
   Genes: fadE [b0221]

31. 3-cis-2-trans-enoyl-CoA isomerase, EC 5.3.3.8
   Hexadecenoyl-CoA (n-C16:1CoA) ⇌ Trans-Hexadec-2-enoyl-CoA  (cytosol)
   Genes: fadB [b3846]

32. Acetyl-CoA carboxylase, EC 6.4.1.2
   Acetyl-CoA + ATP + Bicarbonate → ADP + H+ + Malonyl-CoA + Phosphate  (cytosol)
   Genes: accA [b0185] and accD [b2316] and accB [b3255] and accC [b3256]

33. Malonyl-CoA-ACP transacylase, EC 2.3.1.-, 2.3.1.0, 2.3.1.39
   Acyl carrier protein + Malonyl-CoA ⇌ CoA + Malonyl-[acyl-carrier protein]  (cytosol)
   Genes: acpP [b1094] and fabD [b1092]

34. Beta-ketoacyl-ACP synthase, EC 2.3.1.-, 2.3.1.179, 2.3.1.180
   Acetyl-ACP + H+ + Malonyl-[acyl-carrier protein] → Acyl carrier protein + Acetoacetyl-ACP + CO2  (cytosol)
   Genes: fabB [b2323] or fabF [b1095]

35. Acetyl-CoA ACP transacylase, EC 2.3.1.-, 2.3.1.179, 2.3.1.180
   Acyl carrier protein + Acetyl-CoA ⇌ Acetyl-ACP + CoA  (cytosol)
   Genes: acpP [b1094] and fabH [b1091]

36. Beta-ketoacyl-ACP synthase (2), EC 2.3.1.180
   Acetyl-CoA + H+ + Malonyl-[acyl-carrier protein] → Acetoacetyl-ACP + CO2 + CoA  (cytosol)
   Genes: fabH [b1091]

37. Malonyl-ACP decarboxylase, EC 2.3.1, 4.1.1.87
   H+ + Malonyl-[acyl-carrier protein] → Acetyl-ACP + CO2  (cytosol)
   Genes: fabB [b2323]

38. Acyl-CoA dehydrogenase (octadecanoyl-CoA)
   FAD + Stearoyl-CoA (n-C18:0CoA) ⇌ FADH2 + Trans-Octadec-2-enoyl-CoA  (cytosol)
   Genes: fadE [b0221]

39. 3-cis-2-trans-enoyl-CoA isomerase, EC 5.3.3.8
   Octadecenoyl-CoA (n-C18:1CoA) ⇌ Trans-Octadec-2-enoyl-CoA  (cytosol)
   Genes: fadB [b3846]

40. 3-hydroxyacyl-CoA dehydratase (3-hydroxyoctadecanoyl-CoA), EC 4.2.1.134, 4.2.1.17
   (S)-3-Hydroxyoctadecanoyl-CoA ⇌ H2O + Trans-Octadec-2-enoyl-CoA  (cytosol)
   Genes: fadB [b3846] or fadJ [b2341]

41. 3-hydroxyacyl-CoA dehydrogenase (3-oxooctadecanoyl-CoA), peroxisomal, EC 1.1.1.35
   3-Oxooctadecanoyl-CoA + H+ + NADH ⇌ (S)-3-Hydroxyoctadecanoyl-CoA + NAD+  (cytosol)
   Genes: fadB [b3846] or fadJ [b2341]